Pathway: Nucleotide metabolism - Secondary endosymbiont of Ctenarytaina eucalypti
KEGG pathway sect01232
Organism: Secondary endosymbiont of Ctenarytaina eucalypti (Prokaryotes > Bacteria > Enterobacteria > unclassified aphid symbionts)
Derived from the reference map by orthology, which does not show that the pathway is active here.
Class: Pathway map

## Guanine ribonucleotide biosynthesis, IMP => GDP,GTP (module M00050, partly present)
1) IMP => Xanthosine 5'-phosphate. IMP + NAD+ + H2O <=> Xanthosine 5'-phosphate + NADH + H+ (R01130, EC 1.1.1.205). Catalysed by IMP dehydrogenase: A359_07960.
2) Xanthosine 5'-phosphate => GMP. ATP + Xanthosine 5'-phosphate + Ammonia <=> AMP + Diphosphate + GMP (R01230, EC 6.3.5.2). Catalysed by GMP synthase (glutamine-hydrolysing): A359_07980. Alternatively: ATP + Xanthosine 5'-phosphate + L-Glutamine + H2O <=> AMP + Diphosphate + GMP + L-Glutamate (R01231, EC 6.3.5.2). Catalysed by GMP synthase (glutamine-hydrolysing): A359_07980.
3) GMP <=> GDP. ATP + GMP <=> ADP + GDP (R00332, EC 2.7.4.8). Catalysed by guanylate kinase: A359_06800.
4) GDP <=> GTP. Reaction R00330. No gene is listed for this step.

## Deoxyribonucleotide biosynthesis, ADP/GDP/CDP/UDP => dATP/dGTP/dCTP/dUTP (module M00053, partly present)
1) ADP => dADP. dADP + Thioredoxin disulfide + H2O <=> Thioredoxin + ADP (R02017, EC 1.17.4.1). Catalysed by ribonucleoside-diphosphate reductase alpha chain: A359_01250; ribonucleoside-diphosphate reductase beta chain: A359_01240.
2) dADP <=> dATP. Reaction R01137. No gene is listed for this step.
3) New starting compound: GDP => dGDP. dGDP + Thioredoxin disulfide + H2O <=> GDP + Thioredoxin (R02019, EC 1.17.4.1). Catalysed by ribonucleoside-diphosphate reductase alpha chain: A359_01250; ribonucleoside-diphosphate reductase beta chain: A359_01240.
4) dGDP <=> dGTP. Reaction R01857. No gene is listed for this step.
5) New starting compound: CDP => dCDP. dCDP + Thioredoxin disulfide + H2O <=> Thioredoxin + CDP (R02024, EC 1.17.4.1). Catalysed by ribonucleoside-diphosphate reductase alpha chain: A359_01250; ribonucleoside-diphosphate reductase beta chain: A359_01240.
6) dCDP <=> dCTP. Reaction R02326. No gene is listed for this step.
7) New starting compound: UDP <=> dUDP. dUDP + Thioredoxin disulfide + H2O <=> Thioredoxin + UDP (R02018, EC 1.17.4.1). Catalysed by ribonucleoside-diphosphate reductase alpha chain: A359_01250; ribonucleoside-diphosphate reductase beta chain: A359_01240.
8) dUDP <=> dUTP. Reaction R02331. No gene is listed for this step.

## Adenine ribonucleotide biosynthesis, IMP => ADP,ATP (module M00049, partly present)
1) IMP => N6-(1,2-Dicarboxyethyl)-AMP. GTP + IMP + L-Aspartate <=> GDP + Orthophosphate + N6-(1,2-Dicarboxyethyl)-AMP (R01135, EC 6.3.4.4). Catalysed by adenylosuccinate synthase: A359_04840.
2) N6-(1,2-Dicarboxyethyl)-AMP => AMP. N6-(1,2-Dicarboxyethyl)-AMP <=> Fumarate + AMP (R01083, EC 4.3.2.2). Catalysed by adenylosuccinate lyase: A359_01170.
3) AMP <=> ADP. ATP + AMP <=> 2 ADP (R00127, EC 2.7.4.3). Catalysed by adenylate kinase: A359_06190.
4) ADP <=> ATP. Reaction R00331. No gene is listed for this step.

## Pyrimidine ribonucleotide biosynthesis, UMP => UDP/UTP,CDP/CTP (module M00052, partly present)
1) UMP <=> UDP. ATP + UMP <=> ADP + UDP (R00158, EC 2.7.4.22). Catalysed by uridylate kinase: A359_06900.
2) UDP <=> UTP. Reaction R00156. No gene is listed for this step.
3) UTP => CTP. ATP + UTP + Ammonia <=> ADP + Orthophosphate + CTP (R00571, EC 6.3.4.2). Catalysed by CTP synthase: A359_01550. Alternatively: ATP + UTP + L-Glutamine + H2O <=> ADP + Orthophosphate + CTP + L-Glutamate (R00573, EC 6.3.4.2). Catalysed by CTP synthase: A359_01550.
4) CTP <=> CDP. Reaction R00570. No gene is listed for this step.

## Pyrimidine deoxyribonucleotide biosynthesis, UDP => dTTP (module M00938, partly present)
1) UDP <=> dUDP. Reaction R02018 (A359_01250, A359_01240), as in step 7 of module M00053.
2) dUDP <=> dUTP. Reaction R02331. No gene is listed for this step.
3) dUTP => dUMP. dUTP + H2O <=> dUMP + Diphosphate (R02100, EC 3.6.1.23). Catalysed by dUTP diphosphatase: A359_05230.
4) dUMP => dTMP. Reaction R02101 or R06613. No gene is listed for this step.
5) dTMP => dTDP. ATP + dTMP <=> ADP + dTDP (R02094, EC 2.7.4.9). Catalysed by dTMP kinase: A359_08250.
6) dTDP <=> dTTP. Reaction R02093. No gene is listed for this step.

## Further reactions
* Inosine <=> Hypoxanthine. Inosine + Orthophosphate <=> Hypoxanthine + alpha-D-Ribose 1-phosphate (R01863, EC 2.4.2.1). Catalysed by purine-nucleoside phosphorylase: A359_07330.
* Guanosine <=> Guanine. Guanosine + Orthophosphate <=> Guanine + alpha-D-Ribose 1-phosphate (R02147, EC 2.4.2.1). Catalysed by purine-nucleoside phosphorylase: A359_07330.
* Deoxyguanosine <=> Guanine. Deoxyguanosine + Orthophosphate <=> Guanine + 2-Deoxy-D-ribose 1-phosphate (R01969, EC 2.4.2.1). Catalysed by purine-nucleoside phosphorylase: A359_07330.
* Guanine => GMP. GMP + Diphosphate <=> Guanine + 5-Phospho-alpha-D-ribose 1-diphosphate (R01229, EC 2.4.2.22). Catalysed by xanthine phosphoribosyltransferase: A359_07920.
* dGMP <=> dGDP. ATP + dGMP <=> ADP + dGDP (R02090, EC 2.7.4.8). Catalysed by guanylate kinase: A359_06800.
* CMP <=> CDP. ATP + CMP <=> ADP + CDP (R00512, EC 2.7.4.25). Catalysed by CMP/dCMP kinase: A359_01360.
* dUMP => dUDP. ATP + dUMP <=> ADP + dUDP (R02098, EC 2.7.4.9). Catalysed by dTMP kinase: A359_08250.
* Deoxyuridine => dUMP. ATP + Deoxyuridine <=> ADP + dUMP (R02099, EC 2.7.1.21). Catalysed by thymidine kinase: A359_09300.
* dCMP <=> dCDP. ATP + dCMP <=> ADP + dCDP (R01665, EC 2.7.4.25). Catalysed by CMP/dCMP kinase: A359_01360.
* Thymidine => dTMP. ATP + Thymidine <=> ADP + dTMP (R01567, EC 2.7.1.21). Catalysed by thymidine kinase: A359_09300.
* Adenosine <=> Adenine. Adenosine + Orthophosphate <=> Adenine + alpha-D-Ribose 1-phosphate (R01561, EC 2.4.2.1). Catalysed by purine-nucleoside phosphorylase: A359_07330.
* Xanthine => Xanthosine 5'-phosphate. Xanthosine 5'-phosphate + Diphosphate <=> Xanthine + 5-Phospho-alpha-D-ribose 1-diphosphate (R02142, EC 2.4.2.22). Catalysed by xanthine phosphoribosyltransferase: A359_07920.
* Xanthosine <=> Xanthine. Xanthosine + Orthophosphate <=> Xanthine + alpha-D-Ribose 1-phosphate (R02297, EC 2.4.2.1). Catalysed by purine-nucleoside phosphorylase: A359_07330.
* XTP => Xanthosine 5'-phosphate. XTP + H2O <=> Xanthosine 5'-phosphate + Diphosphate (R02720, EC 3.6.1.66). Catalysed by XTP/dITP diphosphohydrolase: A359_08540.
* dITP => 2'-Deoxyinosine 5'-phosphate. dITP + H2O <=> 2'-Deoxyinosine 5'-phosphate + Diphosphate (R03531, EC 3.6.1.66). Catalysed by XTP/dITP diphosphohydrolase: A359_08540.
* Deoxyinosine <=> Hypoxanthine. Deoxyinosine + Orthophosphate <=> Hypoxanthine + 2-Deoxy-D-ribose 1-phosphate (R02748, EC 2.4.2.1). Catalysed by purine-nucleoside phosphorylase: A359_07330.
* dAMP <=> dADP. ATP + dAMP <=> ADP + dADP (R01547, EC 2.7.4.3). Catalysed by adenylate kinase: A359_06190.
* Deoxyadenosine <=> Adenine. Deoxyadenosine + Orthophosphate <=> Adenine + 2-Deoxy-D-ribose 1-phosphate (R02557, EC 2.4.2.1). Catalysed by purine-nucleoside phosphorylase: A359_07330.
